AGORA2 Salmonella enterica subsp enterica serovar Agona str 42 E 09: O-glycan degradation
Organism: Salmonella enterica subsp enterica serovar Agona str 42 E 09
5 reactions and 3 genes.

1. GD1b synthase (GD1BS)
   CMP-N-acetyl-beta-neuraminate(2-) + ganglioside GM1 <-> CMP + GD1b + H+  (cytosol)
   Genes: SA42_RS21300 or WP_000348074.1

2. GD2 synthase (GD2S)
   N-Acetyl-D-galactosaminyl-1,4-beta-N-acetylneuraminyl-2,3-alpha-D- galactosyl-1,4-beta-D-glucosylceramide + CMP-N-acetyl-beta-neuraminate(2-) <-> CMP + GD2 + H+  (cytosol)
   Genes: WP_000348074.1 or SA42_RS21300

3. GQ1 synthase (GQ1S)
   CMP-N-acetyl-beta-neuraminate(2-) + GT1a <-> CMP + GQ1 + H+  (cytosol)
   Genes: SA42_RS21300 or WP_000348074.1

4. GT1b synthase (GT1BS)
   CMP-N-acetyl-beta-neuraminate(2-) + N-acetylneuraminosyl-D-galactosyl-N-acetyl-D-galactosaminyl-(N-acetylneuraminosyl)-D-galactosyl-D-glucosylceramide dianion <-> CMP + GT1b + H+  (cytosol)
   Genes: SA42_RS21300 or WP_000348074.1

5. Sialidase, Cytosol (Neu2) (NEU23)
   GT1b + H2O -> N-acetylneuraminate + GD1b  (cytosol)
   Genes: WP_000871527.1

Genes: SA42_RS21300, WP_000348074.1, WP_000871527.1